One subsystem of SRR9206303.asm1 (Gibbons-Lab/2021_microbiome_course_data), a genome-scale metabolic model of an organism or community that the file does not name: 5 reactions and 6 genes.
The model file names no subsystems; reactions are grouped by the subsystem or pathway that their identifiers have in BiGG, VMH, KEGG or MetaCyc, so a group may be only a fragment of its pathway.

1. Acetyl CoA C acyltransferase  decanoyl CoA, EC 2.3.1.16
   Acetyl-CoA + Decanoyl CoA ⇌ 3-Oxododecanoyl-CoA + CoA  (cytosol)

2. Acyl CoA dehydrogenase  2 methylbutnoyl CoA, EC 1.3.99.2
   2 2-Methylbutanoyl-CoA + O2 → 2 Trans-2-Methylbut-2-enoyl-CoA + 2 H2O  (cytosol)
   Genes: k141_66_115

3. Acyl CoA dehydrogenase  decanoyl CoA, EC 1.3.99.3
   Decanoyl CoA + NAD+ ⇌ Trans-Dec-2-enoyl-CoA + H+ + NADH  (cytosol)
   Genes: k141_66_115

4. Acyl-CoA dehydrogenase (hexadecanoyl-CoA)
   NAD+ + Palmitoyl-CoA (n-C16:0CoA) ⇌ H+ + Trans-Hexadec-2-enoyl-CoA + NADH  (cytosol)
   Genes: k141_66_115

5. B-ketoacyl synthetase (n-C14:0), EC 2.3.1.41
   Acetyl-CoA + 17 H+ + 6 Malonyl CoA + 12 NADPH → 6 CO2 + 7 CoA + 5 H2O + 12 NADP+ + Tetradecanoate (n-C14:0)  (cytosol)
   Genes: (k141_19_22 and k141_44_33 and k141_64_2 and k141_67_57) or (k141_19_22 and k141_44_33 and k141_64_2 and k141_67_57 and k141_74_64)

Genes: k141_66_115, k141_19_22, k141_44_33, k141_64_2, k141_67_57, k141_74_64

Subsystem: Lipids